Sterol Metabolism in an organism or community that the file does not name
Subsystem of iNcer (maureencarey/paradigm), a genome-scale metabolic model of an organism or community that the file does not name. It holds 5 reactions.
The model file names no subsystems; reactions are grouped by the subsystem or pathway that their identifiers have in BiGG, VMH, KEGG or MetaCyc, so a group may be only a fragment of its pathway.

- 0.01 Episterol + 0.655 Hexadecenoyl-CoA (n-C16:1CoA) + 0.01 Hexacosanoyl CoA n C260CoA + 0.27 Octadecenoyl-CoA (n-C18:1CoA) + 0.02 Palmitoyl-CoA (n-C16:0CoA) + 0.03 Stearoyl-CoA (n-C18:0CoA) + 0.015 Tetradecanoyl-CoA (n-C14:0CoA) -> CoA + 0.01 Episterol ester yeast specific in the cytoplasm. Acyl CoAepisterol acyltransferase  yeast specific, no gene assigned. MetaNetX MNXR142831.
- 0.655 Hexadecenoyl-CoA (n-C16:1CoA) + 0.01 Hexacosanoyl CoA n C260CoA + 0.27 Octadecenoyl-CoA (n-C18:1CoA) + 0.02 Palmitoyl-CoA (n-C16:0CoA) + 0.03 Stearoyl-CoA (n-C18:0CoA) + 0.015 Tetradecanoyl-CoA (n-C14:0CoA) + 0.01 Zymosterol -> CoA + 0.01 Zymosterol ester yeast specific in the cytoplasm. Acyl CoAzymosterol acyltransferase  yeast specific, no gene assigned. MetaNetX MNXR143442.
- 0.01 Ergosterol + 0.655 Hexadecenoyl-CoA (n-C16:1CoA) + 0.01 Hexacosanoyl CoA n C260CoA + 0.27 Octadecenoyl-CoA (n-C18:1CoA) + 0.02 Palmitoyl-CoA (n-C16:0CoA) + 0.03 Stearoyl-CoA (n-C18:0CoA) + 0.015 Tetradecanoyl-CoA (n-C14:0CoA) -> CoA + 0.01 Ergosterol ester yeast specific in the cytoplasm. Acyl CoAergosterol acyltransferase  yeast specific, no gene assigned. MetaNetX MNXR142833.
- 0.01 Fecosterol + 0.655 Hexadecenoyl-CoA (n-C16:1CoA) + 0.01 Hexacosanoyl CoA n C260CoA + 0.27 Octadecenoyl-CoA (n-C18:1CoA) + 0.02 Palmitoyl-CoA (n-C16:0CoA) + 0.03 Stearoyl-CoA (n-C18:0CoA) + 0.015 Tetradecanoyl-CoA (n-C14:0CoA) -> CoA + 0.01 Fecosterol ester yeast specific in the cytoplasm. Acyl CoAfecosterol acyltransferase  yeast specific, no gene assigned. MetaNetX MNXR143095.
- 0.655 Hexadecenoyl-CoA (n-C16:1CoA) + 0.01 Hexacosanoyl CoA n C260CoA + 0.01 Lanosterol + 0.27 Octadecenoyl-CoA (n-C18:1CoA) + 0.02 Palmitoyl-CoA (n-C16:0CoA) + 0.03 Stearoyl-CoA (n-C18:0CoA) + 0.015 Tetradecanoyl-CoA (n-C14:0CoA) -> CoA + 0.01 Lanosterol ester yeast specific in the cytoplasm. Acyl CoAlanosterol acyltransferase  yeast specific, no gene assigned. MetaNetX MNXR143186.